Miscellaneous in Homo sapiens
Subsystem of NCI_H226 (SysBioChalmers/EnzymeConstrained_humanModels), a genome-scale metabolic model of Homo sapiens. It holds 41 reactions and 37 genes.

- CO2 + H2O -> H+ + HCO3- in the cytosol. HMR_3955 (EC 4.2.1.1), encoded by CA2 or CA9 or NAE1 or CA5B.
- 2 H2O2 -> 2 H2O + O2 in the peroxisome. HMR_3984 (EC 1.11.1.6), encoded by CAT or ABTB2. PMID 12054464, 1657986.
- H2O2 + methanol -> formaldehyde + 2 H2O in the cytosol. HMR_4201 (EC 1.11.1.6, 1.11.1.7), encoded by PRDX6 or CAT or PXDN. PMID 12054464.
- methanol + NAD+ -> formaldehyde + H+ + NADH in the cytosol. HMR_4202 (EC 1.1.1.244), encoded by ADHFE1 or ADH6 or PTGR3 or ADH5.
- H2O + triphosphate -> H+ + Pi + PPi in the cytosol. HMR_5363 (EC 3.6.1.25), no gene assigned. PMID 11278456.
- CO2 + H2O <-> carbonate in the cytosol. HMR_5406 (EC 4.2.1.1), encoded by CA2 or CA9 or NAE1 or CA5B. PMID 10938543, 11493685, 12713833, 12747791, 14640555, 17259996, 17504134, 17826101, 7011879, 7672338.
- H2O + PPi -> H+ + 2 Pi in the nucleus. HMR_7794, encoded by LHPP or PPA2 or PRUNE1 or PPA1.
- H2O + triphosphate -> H+ + Pi + PPi in the mitochondria. HMR_8617, no gene assigned.
- CO2 + H2O <-> carbonate in the mitochondria. HMR_8751 (EC 4.2.1.1), encoded by CA5B.
- H2O2 + methanol -> formaldehyde + 2 H2O in the lysosome. HMR_8752 (EC 1.11.1.7, 1.11.1.8, 1.11.2.2), encoded by PRDX6.
- H+ + NADPH + ubiquinone -> NADP+ + ubiquinol in the cytosol. Thioredoxin (Ubiquinone 10) Reductase (NADPH) (EC 1.8.1.9), encoded by TXNRD1. PMID 12435734, 8577704, 8999974.
- H+ + NADH + ubiquinone -> NAD+ + ubiquinol in the cytosol. Thioredoxin (Ubiquinone 10) Reductase (NADH) (EC 1.8.1.9), encoded by TXNRD1. PMID 12435734, 8577704, 8999974.
- 2 ferrocytochrome B5 + 2 H+ + O2 + palmitoyl-CoA -> 2 ferricytochrome B5 + 2 H2O + palmitoleoyl-CoA in the cytosol. Steroyl Coenzyme A, Hydrogen-Donor:Oxygen Oxidoreductase Polyunsaturated Fatty Acid Biosynthesis (EC 1.14.19.1), encoded by SCD or SCD5. PMID 15907797, 17530838, 18286258.
- 2 ferrocytochrome B5 + 2 H+ + O2 + stearoyl-CoA -> 2 ferricytochrome B5 + 2 H2O + oleoyl-CoA in the cytosol. Steroyl Coenzyme A, Hydrogen-Donor:Oxygen Oxidoreductase Polyunsaturated Fatty Acid Biosynthesis (EC 1.14.19.1), encoded by SCD or SCD5. PMID 15907797, 17530838, 18286258.
- 3 H2O + 6-[(1S,2R)-1,2-dihydroxy-3-triphosphooxypropyl]-7,8-dihydropterin <-> dihydroneopterin + 2 H+ + 3 Pi in the extracellular. 2-Amino-4-Hydroxy-6- (Erythro-1, 2, 3-Trihydroxypropyl) Dihydropteridine Triphosphate Phosphohydrolase (Alkaline Optimum) (EC 3.1.3.1), encoded by ALPL. PMID 1730777.
- H2O + NAD+ + 3,4-dihydroxymandelaldehyde <-> 2 H+ + NADH + 3,4-dihydroxymandelate in the mitochondria. 3, 4-Dihydroxymandelaldehyde:NAD+ Oxidoreductase Tyrosine Metabolism (EC 1.2.1.5), encoded by ALDH3B1 or ALDH1A3. PMID 10424772, 11958479, 3466164.
- H2O + NADP+ + 3,4-dihydroxymandelaldehyde -> 2 H+ + NADPH + 3,4-dihydroxymandelate in the mitochondria. 3, 4-Dihydroxymandelaldehyde:NADP+ Oxidoreductase Tyrosine Metabolism (EC 1.2.1.5), encoded by ALDH3B1 or ALDH1A3. PMID 11790142, 12604221.
- H2O + NAD+ + 3-methoxy-4-hydroxyphenylacetaldehyde <-> 2 H+ + NADH + homovanillate in the mitochondria. 3-Methoxy-4-Hydroxyphenylacetaldehyde:NAD+ Oxidoreductase Tyrosine Metabolism (EC 1.2.1.5), encoded by ALDH3B1 or ALDH1A3. PMID 17379813, 18621017.
- H2O + NADP+ + 3-methoxy-4-hydroxyphenylacetaldehyde -> 2 H+ + NADPH + homovanillate in the mitochondria. 3-Methoxy-4-Hydroxyphenylacetaldehyde:NADP+ Oxidoreductase Tyrosine Metabolism (EC 1.2.1.5), encoded by ALDH3B1 or ALDH1A3. PMID 1898068.
- H2O + NAD+ + 3-methoxy-4-hydroxyphenylglycolaldehyde <-> 2 H+ + NADH + vanillylmandelate in the mitochondria. 3-Methoxy-4-Hydroxyphenylglycolaldehyde:NAD+ Oxidoreductase Tyrosine Metabolism (EC 1.2.1.5), encoded by ALDH3B1 or ALDH1A3. PMID 17379813, 18621017.
- H2O + NADP+ + 3-methoxy-4-hydroxyphenylglycolaldehyde -> 2 H+ + NADPH + vanillylmandelate in the mitochondria. 3-Methoxy-4-Hydroxyphenylglycolaldehyde:NADP+ Oxidoreductase Tyrosine Metabolism (EC 1.2.1.5), encoded by ALDH3B1 or ALDH1A3. PMID 17379813, 18621017.
- 4 H+ + uroporphyrinogen I <-> 4 CO2 + coproporphyrinogen I in the extracellular. Uroporphyrinogen I Carboxy-Lyase (EC 4.1.1.37), encoded by UROD. PMID 17360334.
- 3 H+ + NADP+ + 3-keto-4-methylzymosterol <-> NADPH + 4alpha-methylzymosterol in the endoplasmic reticulum. Hydroxysteroid (17-Beta) Dehydrogenase 7 (EC 1.1.1.270), encoded by HSD17B7. PMID 10544267, 12732193, 12829805.
- cholesterol + (2E)-hexadecenoyl-CoA -> cholesterol-ester-palmn + CoA in the endoplasmic reticulum. Sterol O-Acyltransferase (EC 2.3.1.26), encoded by SOAT1. PMID 2760547, 7822296, 9242919.
- sn-glycerol-3-phosphate + (2E)-hexadecenoyl-CoA -> 1-acylglycerol-3P-palmn + CoA in the cytosol. Glycerol-3-Phosphate 1-O-Acyltransferase (EC 2.3.1.15), encoded by GPAT4. PMID 12573444, 17170135, 17389595.
- H2O + GM1 -> galactose + GM2 in the extracellular. D-Galactosyl-N-Acetyl-D-Galactosaminyl- (N-Acetylneuraminyl)-D- Galactosyl-D-Glucosylceramide Galactohydrolase (EC 3.2.1.23), encoded by GLB1. PMID 12133002, 4475632, 5810070.
- butyryl-CoA + ubiquinone -> crotonyl-CoA + ubiquinol in the mitochondria. Acyl-CoA Oxidase (EC 1.3.3.6), encoded by ACOX3 or ACOX1. PMID 17603022, 1774065, 3597357, 6240978, 7876265.
- H2O + 2,3-cyclic-UMP <-> H+ + 3-UMP in the extracellular. 2',3'-Cyclic-Nucleotide 3'-Phosphodiesterase (EC 3.1.4.37), encoded by CNP. PMID 12225906.
- PAPS + P-Cresol -> PAP + P-Cresol Sulfate in the cytosol. P-Cresol Sulfate Formation from P-Cresol, encoded by SULT1A1. PMID 19667173, 22306194.
- NH4+ <-> H+ + NH3 in the extracellular. HMR_5128, no gene assigned.
- 5-S-glutathionyl-L-dopa [extracellular] <-> 5-S-glutathionyl-L-dopa [boundary]. Exchange of 5-S-Glutathionyl-L-Dopa, no gene assigned.
- 5-S-Cysteinylglycine Dopa [extracellular] <-> 5-S-Cysteinylglycine Dopa [boundary]. Exchange of 5-S-Cysteinylglycine Dopa, no gene assigned.
- Galactosyl Glucosyl Ceramide [extracellular] <-> Galactosyl Glucosyl Ceramide [boundary]. Exchange of Galactosyl Glucosyl Ceramide, no gene assigned.
- GA1 [extracellular] <-> GA1 [boundary]. Exchange of Gibberellin A1, no gene assigned.
- Ganglioside Gm1 [extracellular] <-> Ganglioside Gm1 [boundary]. Exchange of Ganglioside Gm1, no gene assigned.
- GM1b [extracellular] <-> GM1b [boundary]. Exchange of Gm1B, no gene assigned.
- GD1b [extracellular] <-> GD1b [boundary]. Exchange of Gd1B, no gene assigned.
- GT1b [extracellular] <-> GT1b [boundary]. Exchange of Gt1B, no gene assigned.
- dADP + H2O + oxidized thioredoxin -> ADP + thioredoxin in the mitochondria. 2-Deoxyuridine 5-Diphosphate:Oxidized-Thioredoxin 2-Oxidoreductase (EC 1.17.4.1), encoded by (RRM2B and TXN2 and RRM1 and RRM2) or (RRM2B and TXN and RRM1 and RRM2). PMID 5553404, 5671058.
- NADP+ + thioredoxin -> H+ + NADPH + oxidized thioredoxin in the mitochondria. NADPH:Oxidized-Thioredoxin Oxidoreductase (EC 1.8.1.9), encoded by TXNRD2 or TXNRD1. PMID 5553404, 5671058.
- dGDP + H2O + oxidized thioredoxin -> GDP + thioredoxin in the mitochondria. 2-Deoxyuridine 5-Diphosphate:Oxidized-Thioredoxin 2-Oxidoreductase (EC 1.17.4.1), encoded by (RRM2B and TXN2 and RRM1 and RRM2) or (RRM2B and TXN and RRM1 and RRM2). PMID 5553404, 5671058.